One subsystem of Path2Models BMID000000140492, a genome-scale metabolic model of Prochlorococcus marinus (strain MIT 9313): 1 reaction and 1 gene.
The model assigns no subsystems; reactions are grouped by the KEGG pathway of their KEGG reaction, so a group may be only a fragment of its pathway. Arrows are two-way because the pipeline did not curate directions.

1. Penicillin hydrolase, EC 3.5.2.6
   H2O + penicillin ⇌ penicilloic acid  (intracellular)
   Genes: PMT1133

Subsystem: Penicillin and cephalosporin biosynthesis